One subsystem of AGORA2 Escherichia coli DEC11C, a genome-scale metabolic model of Escherichia coli DEC11C, version 2.01: 21 reactions and 20 genes.

- Acetyl-CoA + Butanoyl-CoA ⇌ 3-Oxohexanoyl-CoA + CoA in the cytosol. acetyl-CoA C-acyltransferase (butanoyl-CoA) (r) (EC 2.3.1.16), encoded by (WP_000438743.1 or BD61_RS04330 or WP_000531908.1 or BD61_RS12710) or (BD61_RS04330 or BD61_RS10145 or WP_000656022.1 or BD61_RS12710).
- Acetyl-CoA + Hexanoyl-CoA (n-C6:0CoA) ⇌ 3-Oxooctanoyl-CoA + CoA in the cytosol. acetyl-CoA C-acyltransferase (hexanoyl-CoA) (r) (EC 2.3.1.16), encoded by BD61_RS12710 or WP_000531908.1 or BD61_RS04330 or WP_000438743.1.
- Acetyl-CoA + Octanoyl-CoA (n-C8:0CoA) ⇌ 3-Oxodecanoyl-CoA + CoA in the cytosol. acetyl-CoA C-acyltransferase (octanoyl-CoA) (r) (EC 2.3.1.16), encoded by WP_000531908.1 or BD61_RS12710 or WP_000438743.1 or BD61_RS04330.
- Acetyl-CoA + Decanoyl-CoA (n-C10:0CoA) ⇌ 3-Oxododecanoyl-CoA + CoA in the cytosol. acetyl-CoA C-acyltransferase (decanoyl-CoA) (r) (EC 2.3.1.16), encoded by WP_000531908.1 or BD61_RS12710 or WP_000438743.1 or BD61_RS04330.
- Acetyl-CoA + Dodecanoyl-CoA (n-C12:0CoA) ⇌ 3-Oxotetradecanoyl-CoA + CoA in the cytosol. acetyl-CoA C-acyltransferase (dodecanoyl-CoA) (r) (EC 2.3.1.16), encoded by BD61_RS04330 or WP_000438743.1 or BD61_RS12710 or WP_000531908.1.
- Acetyl-CoA + Tetradecanoyl-CoA (n-C14:0CoA) ⇌ 3-oxopalmitoyl-CoA(4-) + CoA in the cytosol. acetyl-CoA C-acyltransferase (tetradecanoyl-CoA) (r) (EC 2.3.1.16), encoded by WP_000438743.1 or BD61_RS04330 or WP_000531908.1 or BD61_RS12710.
- H2O + O-Acylcarnitine ⇌ R total + L-Carnitine + H+ in the cytosol. O-Acylcarnitine acylhydrolase, encoded by BD61_RS21460 or WP_000815435.1.
- L-Carnitine + crotonobetainyl-CoA ⇌ L-Carnitinyl-CoA + crotonobetaine in the cytosol. crotonobetainyl-CoA: carnitine CoA transferase (EC 2.8.3.21), encoded by BD61_RS25225.
- gamma-butyrobetainyl-CoA + NAD+ ⇌ crotonobetainyl-CoA + H+ + NADH in the cytosol. Butyrobetainyl-CoA conversion to crotonobetainyl-CoA, no gene assigned.
- cis,cis-11,14-eicosadienoyl-CoA + H2O → CoA + Cis,Cis-11,14-Eicosadienoic Acid + H+ in the cytosol. Acylcoa Hydrolase, Cis, Cis-11, 14-Eicosadienoyl Coenzyme A, encoded by BD61_RS23525 or BD61_RS13580.
- (13Z,16Z)-Docosadi-13,16-enoyl-CoA + H2O ⇌ CoA + 13,16-Docosadienoic acid + 2 H+ in the cytosol. (13Z,16Z)-Docosadi-13,16-enoyl-CoA hydrolase, encoded by BD61_RS23525 or BD61_RS13580.
- H2O + Octanoyl-ACP (n-C8:0ACP) → acyl carrier protein + H+ + octanoate (n-C8:0) in the cytosol. fatty-acyl-ACP hydrolase (EC 3.1.2.21), encoded by BD61_RS13580 or BD61_RS23525.
- acyl carrier protein + Acetyl-CoA ⇌ Acetyl-ACP + CoA in the cytosol. Acetyl Coenzyme A Acp Transacylase (EC 2.3.1.38), encoded by BD61_RS19535 and BD61_RS19515.
- Decanoyl-ACP (n-C10:0ACP) + H2O ⇌ acyl carrier protein + caprate + H+ in the cytosol. fatty-acyl-ACP hydrolase, encoded by BD61_RS23525 or BD61_RS13580.
- acyl carrier protein + Malonyl-CoA ⇌ CoA + Malonyl-[acyl-carrier protein] in the cytosol. Malonyl Coenzyme A-Acp Transacylase (EC 2.3.1.85), encoded by BD61_RS19530.
- (S)-3-Hydroxyacyl-CoA + NAD+ ⇌ 3-Oxoacyl-CoA + H+ + NADH in the cytosol. (3S)-3-Hydroxyacyl-CoA:NAD+ oxidoreductase, encoded by BD61_RS04325 or BD61_RS12715.
- clupanodonyl CoA + H2O → clupanodonic acid + CoA + H+ in the cytosol. Palmitoyl Coenzyme A Hydrolase (EC 3.1.2.2), encoded by BD61_RS23525 or BD61_RS13580.
- 11Z,14Z,17Z-Eicosatrienoyl Coenzyme A + H2O → 11,14,17-Eicosatrienoic acid + CoA + H+ in the cytosol. Palmitoyl Coenzyme A Hydrolase (EC 3.1.2.2), encoded by BD61_RS13580 or BD61_RS23525.
- adrenyl coenzyme A + H2O → adrenic acid + CoA + H+ in the cytosol. Palmitoyl Coenzyme A Hydrolase (EC 3.1.2.2), encoded by BD61_RS13580 or BD61_RS23525.
- O2 + Palmitoyl-CoA (n-C16:0CoA) + All-trans-Retinol → Retinyl Palmitate + CoA + H2O in the cytosol. Palmitoyl-CoA:retinol O-acyltransferase, encoded by BD61_RS12925 or WP_000582985.1 or WP_000086722.1.
- H2O + leukotriene C4(2-) ⇌ L-glutamate + Leukotriene D4 in the cytosol. (5-Glutamyl)-Peptide:Amino-Acid 5-Glutamyltransferase Arachidonic Acid Metabolism (EC 3.4.19.14), encoded by WP_000513775.1.

Genes: WP_000438743.1, BD61_RS04330, WP_000531908.1, BD61_RS12710, BD61_RS10145, WP_000656022.1, BD61_RS21460, WP_000815435.1, BD61_RS19535, BD61_RS19515, BD61_RS23525, BD61_RS13580, BD61_RS25225, BD61_RS04325, BD61_RS12715, BD61_RS19530, BD61_RS12925, WP_000582985.1, WP_000086722.1, WP_000513775.1

Subsystem: Fatty acid oxidation